Reactions with no subsystem in Ligilactobacillus agilis (part 1 of 2)
Subsystem of Lactobacillus agilis strain UMNLA3 (Tjmoutinho/Lactobacillus), a genome-scale metabolic model of Ligilactobacillus agilis. It holds 273 reactions and 206 genes.

1. N-Acyl-L-aspartate amidohydrolase, EC 3.5.1.15
   H2O + N-Acyl-L-aspartate ⇌ L-Aspartate + Carboxylic acid  (cytosol)
   Genes: 1601_._17_._peg_._1127

2. aminopeptidase, EC 3.4.13.18
   H2O + gly-asp-L ⇌ Glycine + L-Aspartate  (cytosol)
   Genes: 1601_._17_._peg_._1061 or 1601_._17_._peg_._1830

3. Gly-Phe aminopeptidase, EC 3.4.11.2
   H2O + Gly-Phe ⇌ Glycine + L-Phenylalanine  (cytosol)
   Genes: 1601_._17_._peg_._1061 or 1601_._17_._peg_._1830

4. aminopeptidase, EC 3.4.13.18
   H2O + L-alanylglycine ⇌ Glycine + L-Alanine  (cytosol)
   Genes: 1601_._17_._peg_._1061 or 1601_._17_._peg_._1830

5. Gly-Try aminopeptidase, EC 3.4.11.2
   H2O + Gly-Tyr ⇌ Glycine + L-Tyrosine  (cytosol)
   Genes: 1601_._17_._peg_._1061 or 1601_._17_._peg_._1830

6. aminopeptidase, EC 3.4.13.18
   H2O + Gly-Gln ⇌ Glycine + L-Glutamine  (cytosol)
   Genes: 1601_._17_._peg_._1061 or 1601_._17_._peg_._1830

7. Gly-Cys aminopeptidase, EC 3.4.11.2
   H2O + Gly-Cys ⇌ Glycine + L-Cysteine  (cytosol)
   Genes: 1601_._17_._peg_._1061 or 1601_._17_._peg_._1830

8. methionyl aminopeptidase
   H2O + gly-glu-L ⇌ L-Glutamate + Glycine  (cytosol)
   Genes: 1601_._17_._peg_._1061 or 1601_._17_._peg_._1830

9. 10-Formyltetrahydrofolate:L-glutamate ligase (ADP-forming), EC 6.3.2.12, 6.3.2.17
   ATP + L-Glutamate + 10-Formyltetrahydrofolate → ADP + Phosphate + H+ + 10-Formyl-THF-L-glutamate  (cytosol)
   Genes: 1601_._17_._peg_._908 and 1601_._17_._peg_._908

10. methionyl aminopeptidase
   H2O + ala-L-glu-L ⇌ L-Glutamate + L-Alanine  (cytosol)
   Genes: 1601_._17_._peg_._1061 or 1601_._17_._peg_._1830

11. 4-Hydroxy-L-glutamate:2-oxoglutarate aminotransferase, EC 2.6.1.23
   2-Oxoglutarate + 4-Hydroxy-L-glutamate ⇌ L-Glutamate + 4-Hydroxy-2-oxoglutarate  (cytosol)
   Genes: 1601_._17_._peg_._1447 or 1601_._17_._peg_._1453 or 1601_._17_._peg_._146 or 1601_._17_._peg_._262 or 1601_._17_._peg_._635

12. ATP:L-glutamate 1-phosphotransferase, EC 2.7.2.13
   ATP + L-Glutamate + H+ ⇌ ADP + L-Glutamyl 1-phosphate  (cytosol)
   Genes: 1601_._17_._peg_._332

13. GramPositiveBiomass auto biomass
   41.2914 ATP + 0.00793966 NAD + 0.00793966 NADP + 0.00793966 CoA + 0.00793966 FAD + 0.00793966 Pyridoxal phosphate + 0.00793966 S-Adenosyl-L-methionine + 0.261005 L-Glutamate + 0.00793966 Heme + 0.00793966 Mn2+ + 0.409331 Glycine + 0.00793966 Zn2+ + 0.267561 L-Alanine + 0.0424026 GTP + 0.323695 L-Lysine + 0.148326 L-Aspartate + 0.00793966 GSH + 0.00793966 Sulfate + 0.193398 L-Arginine + 0.0261242 CTP + 0.261005 L-Glutamine + 0.216753 L-Serine + 0.00793966 TPP + 0.00793966 Cu2+ + 0.113498 L-Methionine + 0.0282247 UTP + 0.00793966 Ca2+ + 0.0544956 L-Tryptophan + 0.176189 L-Phenylalanine + 41.257 H+ + 0.11104 L-Tyrosine + 0.056954 L-Cysteine + 0.00793966 Tetrahydrofolate + 0.00793966 Cl- + 0.34746 L-Leucine + 0.0157626 dATP + 0.00793966 Putrescine + 0.0819482 L-Histidine + 0.161028 L-Proline + 0.148326 L-Asparagine + 0.00793966 Co2+ + 0.307716 L-Valine + 0.186842 L-Threonine + 0.00793966 Calomide + 0.00793966 10-Formyltetrahydrofolate + 0.00793966 K+ + 0.00793966 Riboflavin + 0.0111131 dGTP + 0.00793966 Mg + 0.00793966 Spermidine + 0.270429 L-Isoleucine + 0.00793966 5-Methyltetrahydrofolate + 0.0111131 dCTP + 0.0157626 TTP + 0.00793966 Siroheme + 0.00180606 Bactoprenyl diphosphate + 0.00793966 Fe2+ + 0.00793966 fe3 + 0.00180606 tcam + 0.00793966 ACP + 0.00793966 2-Demethylmenaquinone 8 + 0.00793966 Menaquinone 8 + 0.00858713 phosphatidylethanolamine dioctadecanoyl + 0.00858713 Phosphatidylglycerol dioctadecanoyl + 0.00793966 Ubiquinone-8 + 0.00180606 Peptidoglycan polymer (n subunits) + 0.00180606 glycerol teichoic acid (n=45), linked, unsubstituted + 0.00180606 glycerol teichoic acid (n=45), linked, D-ala substituted + 0.00180606 glycerol teichoic acid (n=45), linked, glucose substituted + 0.00858713 Diisoheptadecanoylphosphatidylethanolamine + 0.00858713 Dianteisoheptadecanoylphosphatidylethanolamine + 0.00858713 Diisoheptadecanoylphosphatidylglycerol + 0.00858713 Dianteisoheptadecanoylphosphatidylglycerol + 0.00180606 Stearoyllipoteichoic acid (n=24), linked, unsubstituted + 0.00180606 Isoheptadecanoyllipoteichoic acid (n=24), linked, unsubstituted + 0.00180606 Anteisoheptadecanoyllipoteichoic acid (n=24), linked, unsubstituted + 0.00180606 Stearoyllipoteichoic acid (n=24), linked, glucose substituted + 0.00180606 Isoheptadecanoyllipoteichoic acid (n=24), linked, glucose substituted + 0.00180606 Anteisoheptadecanoyllipoteichoic acid (n=24), linked, glucose substituted + 0.00180606 Stearoyllipoteichoic acid (n=24), linked, N-acetyl-D-glucosamine + 0.00180606 Isoheptadecanoyllipoteichoic acid (n=24), linked, N-acetyl-D-glucosamine + 0.00180606 Anteisoheptadecanoyllipoteichoic acid (n=24), linked, N-acetyl-D-glucosamine + 0.00180606 Stearoyllipoteichoic acid (n=24), linked, D-alanine substituted + 0.00180606 Isoheptadecanoyllipoteichoic acid (n=24), linked, D-alanine substituted + 0.00180606 Anteisoheptadecanoyllipoteichoic acid (n=24), linked, D-alanine substituted + 0.00858713 Stearoylcardiolipin (B. subtilis) + 0.00858713 Isoheptadecanoylcardiolipin (B. subtilis) + 0.00858713 Anteisoheptadecanoylcardiolipin (B. subtilis) + Protein biosynthesis + DNA replication + RNA transcription → 45.354 H2O + 41.257 ADP + 41.2491 Phosphate + 0.184898 PPi + 0.00793966 Dimethylbenzimidazole + 0.00793966 Cobinamide + Biomass + 0.00793966 apo-ACP + 0.00722423 Peptidoglycan polymer (n-1 subunits)  (cytosol)

14. Peptidoglycan subunit synthesis
   Undecaprenyl-diphospho-N-acetylmuramoyl--N-acetylglucosamine-L-ala-D-glu-meso-2-6-diaminopimeloyl-D-ala-D-ala + Peptidoglycan polymer (n-1 subunits) ⇌ Bactoprenyl diphosphate + Peptidoglycan polymer (n subunits)  (cytosol)
   Genes: 1601_._17_._peg_._1209 or 1601_._17_._peg_._1953 or 1601_._17_._peg_._2076 or 1601_._17_._peg_._639

15. Teichoic acid (glucose substituted) export, EC 3.6.3.40
   Prenol-45n teichoic acid-glucose substituted + Peptidoglycan polymer (n-1 subunits) → H+ + Undecaprenylphosphate + glycerol teichoic acid (n=45), linked, glucose substituted  (cytosol)

16. Teichoic acid (unsubstituted) export, EC 3.6.3.40
   Prenol-45n teichoic acid + Peptidoglycan polymer (n-1 subunits) → H+ + Undecaprenylphosphate + glycerol teichoic acid (n=45), linked, unsubstituted  (cytosol)

17. Teichoic acid (D-alanine substituted) export, EC 3.6.3.40
   Prenol-45n teichoic acid-alanine substituted + Peptidoglycan polymer (n-1 subunits) → H+ + Undecaprenylphosphate + glycerol teichoic acid (n=45), linked, D-ala substituted  (cytosol)

18. methionyl aminopeptidase
   H2O + ala-L-Thr-L ⇌ L-Alanine + L-Threonine  (cytosol)
   Genes: 1601_._17_._peg_._1061 or 1601_._17_._peg_._1830

19. aminopeptidase, EC 3.4.13.18
   H2O + Ala-Gln ⇌ L-Alanine + L-Glutamine  (cytosol)
   Genes: 1601_._17_._peg_._1061 or 1601_._17_._peg_._1830

20. aminopeptidase, EC 3.4.13.18
   H2O + ala-L-asp-L ⇌ L-Alanine + L-Aspartate  (cytosol)
   Genes: 1601_._17_._peg_._1061 or 1601_._17_._peg_._1830

21. aminopeptidase, EC 3.4.13.18
   H2O + Ala-His ⇌ L-Alanine + L-Histidine  (cytosol)
   Genes: 1601_._17_._peg_._1061 or 1601_._17_._peg_._1830

22. methionyl aminopeptidase
   H2O + H+ + met-L-ala-L ⇌ L-Alanine + L-Methionine  (cytosol)
   Genes: 1601_._17_._peg_._1061 or 1601_._17_._peg_._1830

23. aminopeptidase, EC 3.4.13.18
   H2O + Gly-Met ⇌ Glycine + L-Methionine  (cytosol)
   Genes: 1601_._17_._peg_._1061 or 1601_._17_._peg_._1830

24. Gly-Leu aminopeptidase, EC 3.4.11.2
   H2O + Gly-Leu ⇌ Glycine + L-Leucine  (cytosol)
   Genes: 1601_._17_._peg_._1061 or 1601_._17_._peg_._1830

25. Glycodeoxycholate amidohydrolase, EC 3.5.1.24
   H2O + Glycodeoxycholate ⇌ Glycine + Deoxycholate  (cytosol)
   Genes: 1601_._17_._peg_._579 or 1601_._17_._peg_._611

26. methionyl aminopeptidase
   H2O + gly-asn-L ⇌ Glycine + L-Asparagine  (cytosol)
   Genes: 1601_._17_._peg_._1061 or 1601_._17_._peg_._1830

27. Taurodeoxycholate amidohydrolase, EC 3.5.1.24
   H2O + Taurodeoxycholate ⇌ Taurine + Deoxycholate  (cytosol)
   Genes: 1601_._17_._peg_._579 or 1601_._17_._peg_._611

28. L-Histidinol:NAD+ oxidoreductase, EC 1.1.1.23
   H2O + 2 NAD + L-Histidinol ⇌ 2 NADH + 3 H+ + L-Histidine  (cytosol)
   Genes: 1601_._17_._peg_._2086

29. thiazole phosphate synthesis
   ATP + L-Tyrosine + L-Cysteine + 1-deoxy-D-xylulose5-phosphate → H2O + CO2 + PPi + AMP + L-Alanine + 2 H+ + 4-Methyl-5--2-phosphoethyl-thiazole + 4-Hydroxy-benzylalcohol  (cytosol)
   Genes: 1601_._17_._peg_._946

30. O-Acylcarnitine acylhydrolase, EC 3.1.1.28
   H2O + O-Acylcarnitine ⇌ Carboxylic acid + H+ + Carnitine  (cytosol)
   Genes: 1601_._17_._peg_._1639

31. Acyl-CoA hydrolase, EC 3.1.2.18, 3.1.2.19, 3.1.2.20
   H2O + Acyl-CoA ⇌ CoA + Carboxylic acid + 2 H+  (cytosol)
   Genes: 1601_._17_._peg_._291

32. rxn07056, EC 3.5.1.1, 3.5.1.12, 3.5.1.19
   H2O + Amide ⇌ NH3 + Carboxylic acid  (cytosol)
   Genes: 1601_._17_._peg_._1956 or 1601_._17_._peg_._360

33. citrate hydroxymutase, EC 4.2.1.3
   Citrate ⇌ Isocitrate  (cytosol)
   Genes: 1601_._17_._peg_._1179

34. [Acyl-carrier-protein] acetyltransferase
   CoA + Myristoyl-ACP ⇌ Myristoyl-CoA + ACP  (cytosol)
   Genes: 1601_._17_._peg_._2204

35. stearyl-ACP:[acyl-carrier-protein] transferase, EC 2.3.1.3
   CoA + H+ + Octodecanoyl-ACP ⇌ strcoa + ACP  (cytosol)
   Genes: 1601_._17_._peg_._2204

36. 13-methyl-tetra-decanoyl-ACP:[acyl-carrier-protein] transferase, EC 2.3.1.0
   CoA + 2 H+ + 13-methyl-tetra-decanoyl-ACP ⇌ fa3coa + ACP  (cytosol)
   Genes: 1601_._17_._peg_._2204

37. 2-methylbutanoyl-CoA:[acyl-carrier-protein] transferase, EC 2.3.1.0
   2-Methylbutyryl-CoA + ACP ⇌ CoA + H+ + 2-methylbutyryl-ACP  (cytosol)
   Genes: 1601_._17_._peg_._2204

38. 4-methyl-3-oxo-hexanoyl-ACP:malonyl-[acyl-carrier-protein] C-acyltransferase (decarboxylating), EC 2.3.1.0
   Malonyl-acyl-carrierprotein- + 2-methylbutyryl-ACP → CO2 + ACP + 4-methyl-3-oxo-hexanoyl-ACP  (cytosol)
   Genes: (1601_._17_._peg_._2179 or 1601_._17_._peg_._2202) and 1601_._17_._peg_._2206

39. 2-methylpropionyl-CoA:[acyl-carrier-protein] transferase, EC 2.3.1.0
   Isobutyryl-CoA + ACP ⇌ CoA + H+ + isobutyryl-ACP  (cytosol)
   Genes: 1601_._17_._peg_._2204

40. 2-methylpropionyl-ACP:malonyl-[acyl-carrier-protein] C-acyltransferase (decarboxylating), EC 2.3.1.0
   Malonyl-acyl-carrierprotein- + isobutyryl-ACP → CO2 + ACP + 4-methyl-3-oxo-pentanoyl-ACP  (cytosol)
   Genes: (1601_._17_._peg_._2179 or 1601_._17_._peg_._2202) and 1601_._17_._peg_._2206

41. 14-methyl-hexa-decanoyl-ACP:[acyl-carrier-protein] transferase, EC 2.3.1.0
   CoA + 2 H+ + 14-methyl-hexa-decanoyl-ACP ⇌ fa12coa + ACP  (cytosol)
   Genes: 1601_._17_._peg_._2204

42. anteisoheptadecanoyl-1-acylglycerol-3-phosphate O-acyltransferase, EC 2.3.1.51
   fa12coa + 1-anteisoheptadecanoyl-sn-glycerol 3-phosphate → CoA + H+ + 1,2-dianteisoheptadecanoyl-sn-glycerol 3-phosphate  (cytosol)

43. anteisoheptadecanoyl-Diacylglycerol kinase, EC 2.7.1.107
   ATP + 1,2-Dianteisoheptadecanoyl-sn-glycerol ⇌ ADP + 1,2-dianteisoheptadecanoyl-sn-glycerol 3-phosphate  (cytosol)
   Genes: 1601_._17_._peg_._1229

44. anteisoheptadecanoyl-phosphatidate cytidylyltransferase, EC 2.7.7.41
   CTP + 1,2-dianteisoheptadecanoyl-sn-glycerol 3-phosphate ⇌ PPi + H+ + CDP-1,2-dianteisoheptadecanoylglycerol  (cytosol)
   Genes: 1601_._17_._peg_._227

45. anteisoheptadecanoyl-CDPdiacylglycerol:sn-glycerol-3-phosphate 3-phosphatidyltransferase, EC 2.7.8.5
   Glycerol-3-phosphate + CDP-1,2-dianteisoheptadecanoylglycerol ⇌ CMP + Dianteisoheptadecanoylphosphatidylglycerophosphate  (cytosol)
   Genes: 1601_._17_._peg_._1628

46. anteisoheptadecanoyl-Phosphatidylglycerophosphate phosphohydrolase, EC 3.1.3.27
   H2O + Dianteisoheptadecanoylphosphatidylglycerophosphate → Phosphate + H+ + Dianteisoheptadecanoylphosphatidylglycerol  (cytosol)

47. anteisoheptadecanoyl-cardiolipin synthase
   2 Dianteisoheptadecanoylphosphatidylglycerol → Glycerol + Anteisoheptadecanoylcardiolipin (B. subtilis)  (cytosol)

48. anteisoheptadecanoyl-CDPdiacylglycerol-serine O-phosphatidyltransferase, EC 2.7.8.8
   L-Serine + CDP-1,2-dianteisoheptadecanoylglycerol → CMP + 2 H+ + Dianteisoheptadecanoylphosphatidylserine  (cytosol)

49. anteisoheptadecanoyl-phosphatidylserine decarboxylase, EC 4.1.1.65
   2 H+ + Dianteisoheptadecanoylphosphatidylserine → CO2 + Dianteisoheptadecanoylphosphatidylethanolamine  (cytosol)

50. anteisoheptadecanoyl-glycerol-3-phosphate O-acyltransferase, EC 2.3.1.15
   Glycerol-3-phosphate + fa12coa → CoA + 1-anteisoheptadecanoyl-sn-glycerol 3-phosphate  (cytosol)

51. 12-methyl-tetra-decanoyl-ACP:[acyl-carrier-protein] transferase, EC 2.3.1.0
   CoA + 2 H+ + 12-methyl-tetra-decanoyl-ACP ⇌ fa4coa + ACP  (cytosol)
   Genes: 1601_._17_._peg_._2204

52. 12-methyl-tridecanoyl-ACP:[acyl-carrier-protein] transferase, EC 2.3.1.0
   CoA + 2 H+ + 12-methyl-tridecanoyl-ACP ⇌ fa1coa + ACP  (cytosol)
   Genes: 1601_._17_._peg_._2204

53. 15-methyl-hexa-decanoyl-ACP:[acyl-carrier-protein] transferase, EC 2.3.1.0
   CoA + 2 H+ + 15-methyl-hexa-decanoyl-ACP ⇌ fa11coa + ACP  (cytosol)
   Genes: 1601_._17_._peg_._2204

54. isoheptadecanoyl-glycerol-3-phosphate O-acyltransferase, EC 2.3.1.15
   Glycerol-3-phosphate + fa11coa → CoA + 1-isoheptadecanoyl-sn-glycerol 3-phosphate  (cytosol)

55. isoheptadecanoyl-1-acylglycerol-3-phosphate O-acyltransferase, EC 2.3.1.51
   fa11coa + 1-isoheptadecanoyl-sn-glycerol 3-phosphate → CoA + H+ + 1,2-diisoheptadecanoyl-sn-glycerol 3-phosphate  (cytosol)

56. isoheptadecanoyl-Diacylglycerol kinase, EC 2.7.1.107
   ATP + 1,2-Diisoheptadecanoyl-sn-glycerol ⇌ ADP + 1,2-diisoheptadecanoyl-sn-glycerol 3-phosphate  (cytosol)
   Genes: 1601_._17_._peg_._1229

57. isoheptadecanoyl-phosphatidate cytidylyltransferase, EC 2.7.7.41
   CTP + 1,2-diisoheptadecanoyl-sn-glycerol 3-phosphate ⇌ PPi + H+ + CDP-1,2-diisoheptadecanoylglycerol  (cytosol)
   Genes: 1601_._17_._peg_._227

58. isoheptadecanoyl-CDPdiacylglycerol:sn-glycerol-3-phosphate 3-phosphatidyltransferase, EC 2.7.8.5
   Glycerol-3-phosphate + CDP-1,2-diisoheptadecanoylglycerol ⇌ CMP + Diisoheptadecanoylphosphatidylglycerophosphate  (cytosol)
   Genes: 1601_._17_._peg_._1628

59. isoheptadecanoyl-Phosphatidylglycerophosphate phosphohydrolase, EC 3.1.3.27
   H2O + Diisoheptadecanoylphosphatidylglycerophosphate → Phosphate + H+ + Diisoheptadecanoylphosphatidylglycerol  (cytosol)

60. isoheptadecanoyl-cardiolipin synthase
   2 Diisoheptadecanoylphosphatidylglycerol → Glycerol + Isoheptadecanoylcardiolipin (B. subtilis)  (cytosol)

61. isoheptadecanoyl-CDPdiacylglycerol-serine O-phosphatidyltransferase, EC 2.7.8.8
   L-Serine + CDP-1,2-diisoheptadecanoylglycerol → CMP + 2 H+ + Diisoheptadecanoylphosphatidylserine  (cytosol)

62. isoheptadecanoyl-phosphatidylserine decarboxylase, EC 4.1.1.65
   2 H+ + Diisoheptadecanoylphosphatidylserine → CO2 + Diisoheptadecanoylphosphatidylethanolamine  (cytosol)

63. 14-methyl-pentadecanoyl-ACP:[acyl-carrier-protein] transferase, EC 2.3.1.0
   CoA + 2 H+ + 14-methyl-pentadecanoyl-ACP ⇌ fa6coa + ACP  (cytosol)
   Genes: 1601_._17_._peg_._2204

64. 3-methylbutanoyl-CoA:[acyl-carrier-protein] transferase, EC 2.3.1.0
   Isovaleryl-CoA + ACP ⇌ CoA + H+ + isovaleryl-ACP  (cytosol)
   Genes: 1601_._17_._peg_._2204

65. 3-methylbutanoyl-ACP:malonyl-[acyl-carrier-protein] C-acyltransferase (decarboxylating), EC 2.3.1.0
   Malonyl-acyl-carrierprotein- + isovaleryl-ACP → CO2 + ACP + 5-methyl-3-oxo-hexanoyl-ACP  (cytosol)
   Genes: (1601_._17_._peg_._2179 or 1601_._17_._peg_._2202) and 1601_._17_._peg_._2206

66. 5-methyl-3-oxo-hexanoyl-ACP:NADP+ oxidoreductase, EC 1.1.1.0
   NADPH + H+ + 5-methyl-3-oxo-hexanoyl-ACP → NADP + 5-methyl-3-hydroxy-hexanoyl-ACP  (cytosol)

67. 5-methyl-3-hydroxy-hexanoyl-ACP hydro-lyase, EC 4.2.1.0
   5-methyl-3-hydroxy-hexanoyl-ACP → H2O + 5-methyl-trans-hex-2-enoyl-ACP  (cytosol)

68. 5-methyl-trans-hex-2-enoyl-ACP:NAD+ oxidoreductase (A-specific), EC 1.3.1.0
   NADH + H+ + 5-methyl-trans-hex-2-enoyl-ACP → NAD + 5-methyl-hexanoyl-ACP  (cytosol)
   Genes: 1601_._17_._peg_._2212

69. 5-methyl-hexanoyl-ACP:malonyl-[acyl-carrier-protein] C-acyltransferase (decarboxylating), EC 2.3.1.0
   Malonyl-acyl-carrierprotein- + 5-methyl-hexanoyl-ACP → CO2 + ACP + 7-methyl-3-oxo-octanoyl-ACP  (cytosol)
   Genes: (1601_._17_._peg_._2179 or 1601_._17_._peg_._2202) and 1601_._17_._peg_._2206

70. 7-methyl-3-oxo-octanoyl-ACP:NADP+ oxidoreductase, EC 1.1.1.0
   NADPH + H+ + 7-methyl-3-oxo-octanoyl-ACP → NADP + 7-methyl-3-hydroxy-octanoyl-ACP  (cytosol)

71. 7-methyl-3-hydroxy-octanoyl-ACP hydro-lyase, EC 4.2.1.0
   7-methyl-3-hydroxy-octanoyl-ACP → H2O + 7-methyl-trans-oct-2-enoyl-ACP  (cytosol)

72. 7-methyl-trans-oct-2-enoyl-ACP:NAD+ oxidoreductase (A-specific), EC 1.3.1.0
   NADH + H+ + 7-methyl-trans-oct-2-enoyl-ACP → NAD + 7-methyl-octanoyl-ACP  (cytosol)
   Genes: 1601_._17_._peg_._2212

73. 7-methyl-octanoyl-ACP:malonyl-[acyl-carrier-protein] C-acyltransferase (decarboxylating), EC 2.3.1.0
   Malonyl-acyl-carrierprotein- + 7-methyl-octanoyl-ACP → CO2 + ACP + 9-methyl-3-oxo-decanoyl-ACP  (cytosol)
   Genes: (1601_._17_._peg_._2179 or 1601_._17_._peg_._2202) and 1601_._17_._peg_._2206

74. 9-methyl-3-oxo-decanoyl-ACP:NADP+ oxidoreductase, EC 1.1.1.0
   NADPH + H+ + 9-methyl-3-oxo-decanoyl-ACP → NADP + 9-methyl-3-hydroxy-decanoyl-ACP  (cytosol)

75. 9-methyl-3-hydroxy-decanoyl-ACP hydro-lyase, EC 4.2.1.0
   9-methyl-3-hydroxy-decanoyl-ACP → H2O + 9-methyl-trans-dec-2-enoyl-ACP  (cytosol)

76. 9-methyl-trans-dec-2-enoyl-ACP:NAD+ oxidoreductase (A-specific), EC 1.3.1.0
   NADH + H+ + 9-methyl-trans-dec-2-enoyl-ACP → NAD + 9-methyl-decanoyl-ACP  (cytosol)
   Genes: 1601_._17_._peg_._2212

77. 9-methyl-decanoyl-ACP:malonyl-[acyl-carrier-protein] C-acyltransferase (decarboxylating), EC 2.3.1.0
   Malonyl-acyl-carrierprotein- + 9-methyl-decanoyl-ACP → CO2 + ACP + 11-methyl-3-oxo-dodecanoyl-ACP  (cytosol)
   Genes: (1601_._17_._peg_._2179 or 1601_._17_._peg_._2202) and 1601_._17_._peg_._2206

78. 11-methyl-3-oxo-dodecanoyl-ACP:NADP+ oxidoreductase, EC 1.1.1.0
   NADPH + H+ + 11-methyl-3-oxo-dodecanoyl-ACP → NADP + 11-methyl-3-hydroxy-dodecanoyl-ACP  (cytosol)

79. 11-methyl-3-hydroxy-dodecanoyl-ACP hydro-lyase, EC 4.2.1.0
   11-methyl-3-hydroxy-dodecanoyl-ACP → H2O + 11-methyl-trans-dodec-2-enoyl-ACP  (cytosol)

80. 11-methyl-trans-dodec-2-enoyl-ACP:NAD+ oxidoreductase (A-specific), EC 1.3.1.0
   NADH + H+ + 11-methyl-trans-dodec-2-enoyl-ACP → NAD + 11-methyl-dodecanoyl-ACP  (cytosol)
   Genes: 1601_._17_._peg_._2212

81. 11-methyl-dodecanoyl-ACP:malonyl-[acyl-carrier-protein] C-acyltransferase (decarboxylating), EC 2.3.1.0
   Malonyl-acyl-carrierprotein- + 11-methyl-dodecanoyl-ACP → CO2 + ACP + 13-methyl-3-oxo-tetra-decanoyl-ACP  (cytosol)
   Genes: (1601_._17_._peg_._2179 or 1601_._17_._peg_._2202) and 1601_._17_._peg_._2206

82. 13-methyl-3-oxo-tetra-decanoyl-ACP:NADP+ oxidoreductase, EC 1.1.1.0
   NADPH + H+ + 13-methyl-3-oxo-tetra-decanoyl-ACP → NADP + 13-methyl-3-hydroxy-tetra-decanoyl-ACP  (cytosol)

83. 13-methyl-3-hydroxy-tetra-decanoyl-ACP hydro-lyase, EC 4.2.1.0
   13-methyl-3-hydroxy-tetra-decanoyl-ACP → H2O + 13-methyl-trans-tetra-dec-2-enoyl-ACP  (cytosol)

84. 13-methyl-trans-tetra-dec-2-enoyl-ACP:NAD+ oxidoreductase (A-specific), EC 1.3.1.0
   NADH + H+ + 13-methyl-trans-tetra-dec-2-enoyl-ACP → NAD + 13-methyl-tetra-decanoyl-ACP  (cytosol)
   Genes: 1601_._17_._peg_._2212

85. 13-methyl-tetra-decanoyl-ACP:malonyl-[acyl-carrier-protein] C-acyltransferase (decarboxylating), EC 2.3.1.0
   Malonyl-acyl-carrierprotein- + 13-methyl-tetra-decanoyl-ACP → CO2 + ACP + 15-methyl-3-oxo-hexa-decanoyl-ACP  (cytosol)
   Genes: (1601_._17_._peg_._2179 or 1601_._17_._peg_._2202) and 1601_._17_._peg_._2206

86. 15-methyl-3-oxo-hexa-decanoyl-ACP:NADP+ oxidoreductase, EC 1.1.1.0
   NADPH + H+ + 15-methyl-3-oxo-hexa-decanoyl-ACP → NADP + 15-methyl-3-hydroxy-hexa-decanoyl-ACP  (cytosol)

87. 15-methyl-3-hydroxy-hexa-decanoyl-ACP hydro-lyase, EC 4.2.1.0
   15-methyl-3-hydroxy-hexa-decanoyl-ACP → H2O + 15-methyl-trans-hexa-dec-2-enoyl-ACP  (cytosol)

88. 15-methyl-trans-hexa-dec-2-enoyl-ACP:NAD+ oxidoreductase (A-specific), EC 1.3.1.0
   NADH + H+ + 15-methyl-trans-hexa-dec-2-enoyl-ACP → NAD + 15-methyl-hexa-decanoyl-ACP  (cytosol)
   Genes: 1601_._17_._peg_._2212

89. 4-methyl-3-oxo-hexanoyl-ACP:NADP+ oxidoreductase, EC 1.1.1.0
   NADPH + H+ + 4-methyl-3-oxo-hexanoyl-ACP → NADP + 4-methyl-3-hydroxy-hexanoyl-ACP  (cytosol)

90. 4-methyl-3-hydroxy-hexanoyl-ACP hydro-lyase, EC 4.2.1.0
   4-methyl-3-hydroxy-hexanoyl-ACP → H2O + 4-methyl-trans-hex-2-enoyl-ACP  (cytosol)

91. 4-methyl-trans-hex-2-enoyl-ACP:NAD+ oxidoreductase (A-specific), EC 1.3.1.0
   NADH + H+ + 4-methyl-trans-hex-2-enoyl-ACP → NAD + 4-methyl-hexanoyl-ACP  (cytosol)
   Genes: 1601_._17_._peg_._2212

92. 4-methyl-hexanoyl-ACP:malonyl-[acyl-carrier-protein] C-acyltransferase (decarboxylating), EC 2.3.1.0
   Malonyl-acyl-carrierprotein- + 4-methyl-hexanoyl-ACP → CO2 + ACP + 6-methyl-3-oxo-octanoyl-ACP  (cytosol)
   Genes: (1601_._17_._peg_._2179 or 1601_._17_._peg_._2202) and 1601_._17_._peg_._2206

93. 6-methyl-3-oxo-octanoyl-ACP:NADP+ oxidoreductase, EC 1.1.1.0
   NADPH + H+ + 6-methyl-3-oxo-octanoyl-ACP → NADP + 6-methyl-3-hydroxy-octanoyl-ACP  (cytosol)

94. 6-methyl-3-hydroxy-octanoyl-ACP hydro-lyase, EC 4.2.1.0
   6-methyl-3-hydroxy-octanoyl-ACP → H2O + 6-methyl-trans-oct-2-enoyl-ACP  (cytosol)

95. 6-methyl-trans-oct-2-enoyl-ACP:NAD+ oxidoreductase (A-specific), EC 1.3.1.0
   NADH + H+ + 6-methyl-trans-oct-2-enoyl-ACP → NAD + 6-methyl-octanoyl-ACP  (cytosol)
   Genes: 1601_._17_._peg_._2212

96. 6-methyl-octanoyl-ACP:malonyl-[acyl-carrier-protein] C-acyltransferase (decarboxylating), EC 2.3.1.0
   Malonyl-acyl-carrierprotein- + 6-methyl-octanoyl-ACP → CO2 + ACP + 8-methyl-3-oxo-decanoyl-ACP  (cytosol)
   Genes: (1601_._17_._peg_._2179 or 1601_._17_._peg_._2202) and 1601_._17_._peg_._2206

97. 8-methyl-3-oxo-decanoyl-ACP:NADP+ oxidoreductase, EC 1.1.1.0
   NADPH + H+ + 8-methyl-3-oxo-decanoyl-ACP → NADP + 8-methyl-3-hydroxy-decanoyl-ACP  (cytosol)

98. 8-methyl-3-hydroxy-decanoyl-ACP hydro-lyase, EC 4.2.1.0
   8-methyl-3-hydroxy-decanoyl-ACP → H2O + 8-methyl-trans-dec-2-enoyl-ACP  (cytosol)

99. 8-methyl-trans-dec-2-enoyl-ACP:NAD+ oxidoreductase (A-specific), EC 1.3.1.0
   NADH + H+ + 8-methyl-trans-dec-2-enoyl-ACP → NAD + 8-methyl-decanoyl-ACP  (cytosol)
   Genes: 1601_._17_._peg_._2212

100. 8-methyl-decanoyl-ACP:malonyl-[acyl-carrier-protein] C-acyltransferase (decarboxylating), EC 2.3.1.0
   Malonyl-acyl-carrierprotein- + 8-methyl-decanoyl-ACP → CO2 + ACP + 10-methyl-3-oxo-dodecanoyl-ACP  (cytosol)
   Genes: (1601_._17_._peg_._2179 or 1601_._17_._peg_._2202) and 1601_._17_._peg_._2206

101. 10-methyl-3-oxo-dodecanoyl-ACP:NADP+ oxidoreductase, EC 1.1.1.0
   NADPH + H+ + 10-methyl-3-oxo-dodecanoyl-ACP → NADP + 10-methyl-3-hydroxy-dodecanoyl-ACP  (cytosol)

102. 10-methyl-3-hydroxy-dodecanoyl-ACP hydro-lyase, EC 4.2.1.0
   10-methyl-3-hydroxy-dodecanoyl-ACP → H2O + 10-methyl-trans-dodec-2-enoyl-ACP  (cytosol)

103. 10-methyl-trans-dodec-2-enoyl-ACP:NAD+ oxidoreductase (A-specific), EC 1.3.1.0
   NADH + H+ + 10-methyl-trans-dodec-2-enoyl-ACP → NAD + 10-methyl-dodecanoyl-ACP  (cytosol)
   Genes: 1601_._17_._peg_._2212

104. 10-methyl-dodecanoyl-ACP:malonyl-[acyl-carrier-protein] C-acyltransferase (decarboxylating), EC 2.3.1.0
   Malonyl-acyl-carrierprotein- + 10-methyl-dodecanoyl-ACP → CO2 + ACP + 12-methyl-3-oxo-tetra-decanoyl-ACP  (cytosol)
   Genes: (1601_._17_._peg_._2179 or 1601_._17_._peg_._2202) and 1601_._17_._peg_._2206

105. 12-methyl-3-oxo-tetra-decanoyl-ACP:NADP+ oxidoreductase, EC 1.1.1.0
   NADPH + H+ + 12-methyl-3-oxo-tetra-decanoyl-ACP → NADP + 12-methyl-3-hydroxy-tetra-decanoyl-ACP  (cytosol)

106. 12-methyl-3-hydroxy-tetra-decanoyl-ACP hydro-lyase, EC 4.2.1.0
   12-methyl-3-hydroxy-tetra-decanoyl-ACP → H2O + 12-methyl-trans-tetra-dec-2-enoyl-ACP  (cytosol)

107. 12-methyl-trans-tetra-dec-2-enoyl-ACP:NAD+ oxidoreductase (A-specific), EC 1.3.1.0
   NADH + H+ + 12-methyl-trans-tetra-dec-2-enoyl-ACP → NAD + 12-methyl-tetra-decanoyl-ACP  (cytosol)
   Genes: 1601_._17_._peg_._2212

108. 12-methyl-tetra-decanoyl-ACP:malonyl-[acyl-carrier-protein] C-acyltransferase (decarboxylating), EC 2.3.1.0
   Malonyl-acyl-carrierprotein- + 12-methyl-tetra-decanoyl-ACP → CO2 + ACP + 14-methyl-3-oxo-hexa-decanoyl-ACP  (cytosol)
   Genes: (1601_._17_._peg_._2179 or 1601_._17_._peg_._2202) and 1601_._17_._peg_._2206

109. 14-methyl-3-oxo-hexa-decanoyl-ACP:NADP+ oxidoreductase, EC 1.1.1.0
   NADPH + H+ + 14-methyl-3-oxo-hexa-decanoyl-ACP → NADP + 14-methyl-3-hydroxy-hexa-decanoyl-ACP  (cytosol)

110. 14-methyl-3-hydroxy-hexa-decanoyl-ACP hydro-lyase, EC 4.2.1.0
   14-methyl-3-hydroxy-hexa-decanoyl-ACP → H2O + 14-methyl-trans-hexa-dec-2-enoyl-ACP  (cytosol)

111. 14-methyl-trans-hexa-dec-2-enoyl-ACP:NAD+ oxidoreductase (A-specific), EC 1.3.1.0
   NADH + H+ + 14-methyl-trans-hexa-dec-2-enoyl-ACP → NAD + 14-methyl-hexa-decanoyl-ACP  (cytosol)
   Genes: 1601_._17_._peg_._2212

112. DNA replication
   → DNA replication  (cytosol)
   Genes: (1601_._17_._peg_._1154 or 1601_._17_._peg_._1752) and 1601_._17_._peg_._1153 and 1601_._17_._peg_._1157 and 1601_._17_._peg_._1158 and 1601_._17_._peg_._1160 and 1601_._17_._peg_._1269 and 1601_._17_._peg_._1278 and 1601_._17_._peg_._1279 and 1601_._17_._peg_._1289 and 1601_._17_._peg_._1307 and 1601_._17_._peg_._1308 and 1601_._17_._peg_._1385 and 1601_._17_._peg_._1391 and 1601_._17_._peg_._1772 and 1601_._17_._peg_._1807 and 1601_._17_._peg_._577 and 1601_._17_._peg_._662 and 1601_._17_._peg_._824 and 1601_._17_._peg_._839

113. O-Succinylbenzoyl-CoA 1,4-dihydroxy-2-naphthoate-lyase, EC 4.1.3.36
   Succinylbenzoyl-CoA → CoA + 1-4-Dihydroxy-2-naphthoate  (cytosol)
   Genes: 1601_._17_._peg_._593

114. ATP:D-ribose-5-phosphate 1-phosphotransferase, EC 2.7.1.18
   ATP + H+ + ribose-5-phosphate ⇌ ADP + Ribose 1,5-bisphosphate  (cytosol)
   Genes: 1601_._17_._peg_._67

115. rxn03463, EC 2.4.99.8
   CMP-N-acetylneuraminate + GT1a ⇌ CMP + H+ + GQ1  (cytosol)
   Genes: 1601_._17_._peg_._1837

116. Lactose galactohydrolase, EC 3.2.1.108, 3.2.1.23
   H2O + LACT ⇌ D-Glucose + Galactose  (cytosol)
   Genes: 1601_._17_._peg_._1928 or 1601_._17_._peg_._1928

117. Maltodextrin glucosidase (maltopentaose)
   H2O + Maltopentaose ⇌ D-Glucose + Maltotetraose  (cytosol)
   Genes: 1601_._17_._peg_._486

118. Maltodextrin glucosidase (maltohexaose)
   H2O + Maltohexaose ⇌ D-Glucose + Maltopentaose  (cytosol)
   Genes: 1601_._17_._peg_._486

119. Maltodextrin glucosidase (maltotetraose)
   H2O + Maltotetraose ⇌ D-Glucose + Amylotriose  (cytosol)
   Genes: 1601_._17_._peg_._486

120. D-glucose aldose-ketose-isomerase, EC 5.3.1.5
   D-Glucose ⇌ D-Fructose  (cytosol)
   Genes: 1601_._17_._peg_._730

121. ATP:D-fructose 6-phosphotransferase, EC 2.7.1.1, 2.7.1.4
   ATP + D-Fructose ⇌ ADP + H+ + D-fructose-6-phosphate  (cytosol)
   Genes: 1601_._17_._peg_._1183

122. ITP:D-fructose-6-phosphate 1-phosphotransferase, EC 2.7.1.11
   ITP + D-fructose-6-phosphate ⇌ H+ + IDP + D-fructose-1,6-bisphosphate  (cytosol)
   Genes: 1601_._17_._peg_._1016 or 1601_._17_._peg_._97

123. UTP:D-fructose-6-phosphate 1-phosphotransferase, EC 2.7.1.11
   UTP + D-fructose-6-phosphate ⇌ UDP + H+ + D-fructose-1,6-bisphosphate  (cytosol)
   Genes: 1601_._17_._peg_._1016 or 1601_._17_._peg_._97

124. ADP:D-fructose-6-phosphate 1-phosphotransferase, EC 2.7.1.146
   ADP + D-fructose-6-phosphate ⇌ AMP + 2 H+ + D-fructose-1,6-bisphosphate  (cytosol)
   Genes: 1601_._17_._peg_._1711 or 1601_._17_._peg_._389

125. CTP:D-fructose-6-phosphate 1-phosphotransferase, EC 2.7.1.11
   CTP + D-fructose-6-phosphate ⇌ H+ + CDP + D-fructose-1,6-bisphosphate  (cytosol)
   Genes: 1601_._17_._peg_._1016 or 1601_._17_._peg_._97

126. D-Mannitol-1-phosphate:NAD+ 5-oxidoreductase, EC 1.1.1.17
   NAD + D-mannitol-1-phosphate ⇌ NADH + H+ + D-fructose-6-phosphate  (cytosol)
   Genes: 1601_._17_._peg_._1498 or 1601_._17_._peg_._1498

127. D-mannose-6-phosphate aldose-ketose-isomerase, EC 5.3.1.8
   D-mannose-6-phosphate ⇌ D-fructose-6-phosphate  (cytosol)
   Genes: 1601_._17_._peg_._62

128. D-glucose-6-phosphate aldose-ketose-isomerase, EC 5.3.1.9
   D-glucose-6-phosphate ⇌ D-fructose-6-phosphate  (cytosol)
   Genes: 1601_._17_._peg_._730

129. beta-D-fructose-2,6-bisphosphate 2-phosphohydrolase, EC 3.1.3.46
   H2O + D-Fructose 2,6-bisphosphate ⇌ Phosphate + 2 H+ + D-fructose-6-phosphate  (cytosol)
   Genes: 1601_._17_._peg_._290

130. Maltodextrin glucosidase (maltoheptaose)
   H2O + Maltoheptaose ⇌ D-Glucose + Maltohexaose  (cytosol)
   Genes: 1601_._17_._peg_._486

131. Gal-beta1->3GalNAc-beta1->4Gal-beta1->4Glc-beta1->1'Cer galactohydrolase, EC 3.2.1.23
   H2O + GA1 ⇌ Galactose + GA2  (cytosol)
   Genes: 1601_._17_._peg_._1928

132. ATP:nucleoside-phosphate phosphotransferase, EC 2.7.4.4
   ATP + Nucleoside phosphate ⇌ ADP + NDP  (cytosol)
   Genes: 1601_._17_._peg_._821

133. myristoyl-lipoteichoic acid synthesis (n=24), unlinked, D-alanine substituted
   24 ATP + 24 D-Alanine + Myristoyllipoteichoic acid (n=24), linked, unsubstituted → 24 PPi + 24 AMP + 50 H+ + Myristoyllipoteichoic acid (n=24), linked, D-alanine substituted  (cytosol)
   Genes: 1601_._17_._peg_._1619

134. diacylglycerol kinase (n-C14:1), EC 2.7.1.107
   ATP + 1,2-Diacyl-sn-glycerol ditetradec-7-enoyl ⇌ ADP + 1,2-ditetradec-7-enoyl-sn-glycerol 3-phosphate  (cytosol)
   Genes: 1601_._17_._peg_._1229

135. CDP-diacylglycerol synthetase (n-C14:1), EC 2.7.7.41
   CTP + 1,2-ditetradec-7-enoyl-sn-glycerol 3-phosphate ⇌ PPi + H+ + CDP-1,2-ditetradec-7-enoylglycerol  (cytosol)
   Genes: 1601_._17_._peg_._227

136. Phosphatidylglycerol synthase (n-C14:1), EC 2.7.8.5
   Glycerol-3-phosphate + CDP-1,2-ditetradec-7-enoylglycerol ⇌ CMP + Phosphatidylglycerophosphate ditetradec-7-enoyl  (cytosol)
   Genes: 1601_._17_._peg_._1628

137. O3-acetyl-L-serine:thiosulfate 2-amino-2-carboxyethyltransferase (reducing, L-cysteine-forming), EC 2.5.1.47, 2.5.1.49
   H2S2O3 + O-Acetyl-L-serine + trdrd → Acetate + H+ + Sulfite + L-Cysteine + trdox  (cytosol)
   Genes: 1601_._17_._peg_._749

138. NADH dehydrogenase (menaquinone-8 & 0 protons), EC 1.6.5.3
   NADH + H+ + Menaquinone 8 → NAD + Menaquinol 8  (cytosol)
   Genes: 1601_._17_._peg_._1187 or 1601_._17_._peg_._1587 or 1601_._17_._peg_._585